Sulfur metabolism - Mycobacterium tuberculosis RGTB327
KEGG pathway mtg00920
Organism: Mycobacterium tuberculosis RGTB327 (Prokaryotes > Bacteria > Actinomycetota > Mycobacterium)
The steps and any description are KEGG's general ones. This genome's genes are matched to them by orthology.
Class: Metabolism > Energy metabolism

[Cysteine biosynthesis, serine => cysteine (module M00021, complete in this genome)]
1. L-Serine => O-Acetyl-L-serine. L-Serine + Acetyl-CoA <=> O-Acetyl-L-serine + CoA (R00586, EC 2.3.1.30). Catalysed by serine O-acetyltransferase: MRGA327_14385.
2. O-Acetyl-L-serine + Hydrogen sulfide => L-Cysteine. O-Acetyl-L-serine + Hydrogen sulfide <=> L-Cysteine + Acetate (R00897, EC 2.5.1.47). Catalysed by cysteine synthase: MRGA327_14380.

[Assimilatory sulfate reduction, sulfate => H2S (module M00176, partly present)]
1. Sulfate <=> Adenylyl sulfate. ATP + Sulfate <=> Diphosphate + Adenylyl sulfate (R00529, EC 2.7.7.4). Catalysed by bifunctional enzyme CysN/CysC: MRGA327_08055; sulfate adenylyltransferase subunit 2: MRGA327_08050.
2. Adenylyl sulfate => 3'-Phosphoadenylyl sulfate. ATP + Adenylyl sulfate <=> ADP + 3'-Phosphoadenylyl sulfate (R00509, EC 2.7.1.25). Catalysed by bifunctional enzyme CysN/CysC: MRGA327_08055.
3. 3'-Phosphoadenylyl sulfate => Sulfite. Reaction R02021. No gene is listed for this step.
4. Sulfite <=> Hydrogen sulfide. Hydrogen sulfide + 6 Oxidized ferredoxin + 3 H2O <=> Sulfite + 6 Reduced ferredoxin + 6 H+ (R00859, EC 1.8.7.1). Catalysed by sulfite reductase (ferredoxin): MRGA327_14750.

[Further reactions]
- O-Succinyl-L-homoserine + Hydrogen sulfide => Succinate + L-Homocysteine. O-Succinyl-L-homoserine + Hydrogen sulfide <=> L-Homocysteine + Succinate (R01288, EC 2.5.1.48, 2.5.1.-). Catalysed by cystathionine gamma-synthase: MRGA327_06735; O-succinylhomoserine sulfhydrylase: MRGA327_02470.
- Hydrogen sulfide => Polysulfide. n Hydrogen sulfide + n Quinone <=> Polysulfide + n Hydroquinone (R10152, EC 1.8.5.4). Catalysed by sulfide:quinone oxidoreductase: MRGA327_02100.
- Methanethiol => Dimethyl sulfide. S-Adenosyl-L-methionine + Methanethiol <=> S-Adenosyl-L-homocysteine + Dimethyl sulfide (R11546, EC 2.1.1.334). Catalysed by methanethiol S-methyltransferase: MRGA327_19930.
- Thiosulfate => Sulfite. Thiosulfate + Cyanide ion <=> Sulfite + Thiocyanate (R01931, EC 2.8.1.1). Catalysed by thiosulfate/3-mercaptopyruvate sulfurtransferase: MRGA327_05110, MRGA327_14105, MRGA327_19170, MRGA327_20205.
- L-Homoserine => O-Succinyl-L-homoserine. Succinyl-CoA + L-Homoserine <=> CoA + O-Succinyl-L-homoserine (R01777, EC 2.3.1.46). Catalysed by homoserine O-acetyltransferase/O-succinyltransferase: metX (MRGA327_20600).

[Other genes on the map]
- MRGA327_14820: putative sulfate-binding lipoprotein SUBI [K23163]
- MRGA327_14805: sulfate ABC transporter [K02047]
- MRGA327_14800: sulfate ABC transporter ATP-binding protein [K02045; EC 7.3.2.3]

[Modules complete in this genome]
- Cysteine biosynthesis, serine => cysteine (M00021)
